One subsystem of AGORA2 Pseudomonas aeruginosa SJTD 1, a genome-scale metabolic model of Pseudomonas aeruginosa SJTD 1, version 2.01: 12 reactions and 13 genes.
Reactions are grouped by the subsystem they have in other AGORA2 strains.

- cellobiose + H2O => 2 D-glucose in the cytoplasm. 1,4-beta-D-Glucan glucohydrolase (EC 3.2.1.21), encoded by WP_017148924.1.
- H2O + alpha-Methyl-D-glucoside <=> D-glucose + methanol in the cytoplasm. beta-glucosidase (methyl-alpha-D-glucoside) (EC 3.2.1.21), encoded by WP_017148924.1.
- H2O + beta-Methylglucoside <=> D-glucose + methanol in the cytoplasm. beta-glucosidase (EC 3.2.1.21), encoded by WP_017148924.1.
- 2 Sucrose <=> 1F-beta-D-Fructosylsucrose + D-glucose in the cytoplasm. Sucrose:sucrose 1F-beta-D-fructosyltransferase, encoded by WP_003099996.1 or A214_RS11050 or WP_003102657.1 or A214_RS08130.
- ADP alpha-D-glucoside(2-) => ADP + Glycogen + H+ in the cytoplasm. glycogen synthase (ADPGlc) (EC 2.4.1.21), encoded by A214_RS19115.
- Glycogen + phosphate => D-Glucose 1-phosphate in the cytoplasm. glycogen phosphorylase, encoded by A214_RS19010 or WP_003100816.1.
- Trehalose <=> Maltose in the cytoplasm. maltose trehalose isomerase (EC 5.4.99.16), encoded by A214_RS19050 or WP_003088929.1.
- Maltose + maltotriose => D-glucose + Maltotetraose in the cytoplasm. Amylomaltase (maltotriose) (EC 2.4.1.25), encoded by A214_RS19105.
- Maltose + Maltotetraose => D-glucose + maltopentaose in the cytoplasm. Amylomaltase (maltotetraose) (EC 2.4.1.25), encoded by A214_RS19105.
- Maltose + maltopentaose => D-glucose + Maltohexaose in the cytoplasm. Amylomaltase (maltopentaose) (EC 2.4.1.25), encoded by A214_RS19105.
- Maltose + Maltohexaose => D-glucose + maltoheptaose in the cytoplasm. Amylomaltase (maltohexaose) (EC 2.4.1.25), encoded by A214_RS19105.
- H2O + Trehalose => 2 D-glucose in the cytoplasm. Alpha, Alpha-Trehalase (EC 3.2.1.28), encoded by A214_RS20355 or WP_017149062.1.

Subsystem: Starch and sucrose metabolism